338188.169 (emmamglass/ProbioticsAndWomensHealth): Glycerophospholipid metabolism
Organism: Bacteroides finegoldii
20 reactions and 19 genes.
The model file names no subsystems; reactions are grouped by the subsystem or pathway that their identifiers have in BiGG, VMH, KEGG or MetaCyc, so a group may be only a fragment of its pathway.
The model names genes by KEGG entries, such as aym:YM304_37040. These are probably homologs, not this organism's own genes.

1. L-2-Lysophosphatidylethanolamine aldehydohydrolase, EC 3.1.1.5
   L-1-Lysophosphatidylethanolamine + H2O <-> Carboxylic acid + H+ + Glycerophosphoethanolamine  (cytosol)
   Genes: aym:YM304_37040 or dal:Dalk_2094

2. 1-Acyl-sn-glycero-3-phosphoethanolamine aldehydohydrolase, EC 3.1.1.5
   L-2-Lysophosphatidylethanolamine + H2O <-> Carboxylic acid + H+ + Glycerophosphoethanolamine  (cytosol)
   Genes: aym:YM304_37040 or dal:Dalk_2094

3. 2-Lysophosphatidylcholine Acylhydrolase, EC 3.1.1.5
   2-Lysolecithin + H2O <-> Carboxylic acid + H+ + Glycerophosphocholine  (cytosol)
   Genes: aym:YM304_37040 or dal:Dalk_2094

4. Sn-Glycero-3-Phosphocholine Glycerophosphohydrolase, EC 3.1.4.2, 3.1.4.46
   Glycerophosphocholine + H2O -> Choline + H+ + Glycerol-3-phosphate  (cytosol)
   Genes: euz:DVS28_a5011 or bxy:BXY_01140

5. CDPdiacylglycerol:sn-glycerol-3-phosphate 3-phosphatidyltransferase, EC 2.7.8.5
   Glycerol-3-phosphate + CDP-diacylglycerol <-> Phosphatidylglycerophosphate + CMP + H+  (cytosol)
   Genes: ret:RHE_PB00101

6. Phosphatidylglycerophosphate phosphohydrolase, EC 3.1.3.27
   H2O + Phosphatidylglycerophosphate <-> Phosphate + Phosphatidylglycerol  (cytosol)
   Genes: pit:PIN17_A0288 or boa:Bovatus_01607

7. cardiolipin synthase, EC 2.7.8.-
   2 Phosphatidylglycerol <-> Glycerol + Cardiolipin  (cytosol)
   Genes: abas:ACPOL_6827 or bcae:A4V03_13360 or bcac:CGC64_06715 or xph:XppCFBP6546_13635

8. 1.1.1.8-RXN, EC 1.1.1.94
   NAD + Glycerol-3-phosphate <-> NADH + H+ + Glycerone-phosphate  (cytosol)
   Genes: bcac:CGC64_18430

9. Glycerol-3-Phosphate Dehydrogenase (Nad(P)+)-(Nadp), EC 1.1.1.94
   NADP + Glycerol-3-phosphate <-> NADPH + H+ + Glycerone-phosphate  (cytosol)
   Genes: bcac:CGC64_18430

10. RXN-6841, EC 1.1.5.3, 1.1.99.5
   FAD + Glycerol-3-phosphate <-> Glycerone-phosphate + FADH2  (cytosol)
   Genes: mgi:Mflv_4821

11. CTP:sn-glycerol-3-phosphate cytidylyltransferase, EC 2.7.7.39
   CTP + Glycerol-3-phosphate <-> CDPglycerol + PPi  (cytosol)
   Genes: bcel:BcellWH2_02468

12. Phosphatidylcholine phosphatidohydrolase, EC 3.1.4.4
   H2O + Lecithin <-> H+ + Choline + 1,2-diacyl-sn-glycerol 3-phosphate  (cytosol)
   Genes: prb:X636_23710

13. CTP:phosphatidate cytidyltransferase, EC 2.7.7.41
   CTP + 1,2-diacyl-sn-glycerol 3-phosphate <-> PPi + CDP-diacylglycerol  (cytosol)
   Genes: bcae:A4V03_01935 or boa:Bovatus_04683

14. Phosphatidylethanolamine phosphatidohydrolase, EC 3.1.4.4
   H2O + Phosphatidylethanolamine <-> H+ + Aminoethanol + 1,2-diacyl-sn-glycerol 3-phosphate  (cytosol)
   Genes: prb:X636_23710

15. 2-Acyl-sn-glycero-3-phosphocholine acylhydrolase, EC 3.1.1.5
   3-Lysolecithin + H2O <-> Fatty acid + H+ + Glycerophosphocholine  (cytosol)
   Genes: aym:YM304_37040 or dal:Dalk_2094

16. Glycerophosphodiester phosphodiesterase (Glycerophosphoethanolamine), EC 3.1.4.2, 3.1.4.46
   Glycerophosphoethanolamine + H2O -> Glycerol-3-phosphate + Aminoethanol + H+  (cytosol)
   Genes: euz:DVS28_a5011 or bxy:BXY_01140

17. Phsophatidyl-L-serine carboxy-lyase, EC 4.1.1.65
   H+ + ps_BS <-> CO2 + Phosphatidylethanolamine  (cytosol)
   Genes: boa:Bovatus_02295

18. S-Adenosyl-L-methionine:phosphatidylethanolamine N-methyltransferase, EC 2.1.1.17
   Phosphatidylethanolamine + S-Adenosyl-L-methionine <-> Phosphatidyl-N-methylethanolamine + S-Adenosyl-homocysteine + H+  (cytosol)
   Genes: mesp:C1M53_08575

19. S-Adenosyl-L-Methionine:Phosphatidyl-N-Dimethylethanolamine N-Methyltransferase, EC 2.1.1.71
   Phosphatidyl-N-dimethylethanolamine + S-Adenosyl-L-methionine <-> Lecithin + S-Adenosyl-homocysteine + H+  (cytosol)
   Genes: mesp:C1M53_08575

20. Phosphatidyl-N-Methylethanolamine N-Methyltransferase, EC 2.1.1.71
   S-Adenosyl-L-methionine + Phosphatidyl-N-methylethanolamine <-> S-Adenosyl-homocysteine + H+ + Phosphatidyl-N-dimethylethanolamine  (cytosol)
   Genes: mesp:C1M53_08575